Exchange and demand reactions in Hyphomicrobium nitrativorans NL23
Subsystem of KBase model GCF_000503895.1, a genome-scale metabolic model of Hyphomicrobium nitrativorans NL23. It holds 72 reactions.

Boundary reactions, extracellular space, leaves the system: CO2; Gly-Gln; Succinate; Vitamin B12r; ethanesulfonate; Fumarate; L-Arginine; Gly-Tyr; Gly-Phe; (R)-3-Hydroxybutanoate; Ornithine; ala-L-asp-L; Isethionate; Gly-Cys; Gly-Leu; ala-L-glu-L; methanesulfonate; L-Aspartate; Phenylpropanoate; L-Isoleucine; Hg2+; gly-glu-L; met-L-ala-L; L-Lactate; gly-asn-L; ocdca; MOPS; Sulfoacetate; Ala-His; hexanesulfonate; Palmitate; butanesulfonate; Gly-Met; Taurine; L-Leucine; Cys-Gly; Spermidine; H2S2O3; ala-L-Thr-L; Ala-Gln; L-Cysteate; Cd2+; L-Valine; Cbl; L-alanylglycine; Myristic acid; Ala-Leu; gly-pro-L; L-Glutamate; gly-asp-L; PPi; Putrescine; Pb; Vitamin B12.
Boundary reactions, extracellular space, both ways: Co2+; Zn2+; Mg; Mn2+; Cl-; fe3; D-Glucose; NH3; Phosphate; Ca2+; K+; O2; H+; H2O; Cu2+; Sulfate.
Boundary reactions, cytosol, leaves the system: S-Adenosyl-4-methylthio-2-oxobutanoate; Biomass.